KBase model GCF_000007385.1: Exchange and demand reactions
Organism: Xanthomonas oryzae pv. oryzae KACC 10331
62 reactions.

Boundary reactions, extracellular space, leaves the system: CO2; Succinate; Fumarate; Glycine; L-Serine; BET; D-Alanine; D-Methionine; Salicin; Sorbitol; Dulcose; D-Mannose; D-Mannitol; Sucrose; Maltose; ocdca; L-methionine R-oxide; D-Serine; Palmitate; Ursin; Xylose; Choline; Spermidine; H2S2O3; 4-Hydroxy-benzylalcohol; L-Malate; Cd2+; Cbl; Myristic acid; L-Methionine S-oxide; L-Glutamate; GLUM; PPi; Putrescine; L-Arabinose; N-Acetyl-D-glucosamine; TRHL; L-Methionine; L-Proline; 2-keto-3-deoxygluconate; D-Fructose.

Boundary reactions, extracellular space, both ways: Fe2+; Co2+; Mg; Zn2+; Mn2+; Cl-; fe3; D-Glucose; NH3; Na+; Phosphate; Ca2+; K+; O2; H+; H2O; Sulfate; Cu2+.

Boundary reactions, cytosol, leaves the system: glycogen(n-1); S-Adenosyl-4-methylthio-2-oxobutanoate; Biomass.